One subsystem of filtered-Reactions.tbl (DriesClose/Validation-PaRMMoSaHN), a genome-scale metabolic model of an organism or community that the file does not name: 5 reactions and 1 gene.

- H+ + O2 + strcoa => H2O2 + (2E)-Octadecenoyl-CoA in the cytosol. acyl-CoA oxidase (octadecanoyl-CoA), peroxisomal (EC 1.3.3.6), encoded by BCPNCO_18270.
- O2 + Palmitoyl-CoA => H2O2 + (2E)-Hexadecenoyl-CoA in the cytosol. acyl-CoA oxidase (hexadecanoyl-CoA), peroxisomal (EC 1.3.3.6), encoded by BCPNCO_18270.
- O2 + Myristoyl-CoA => H2O2 + (2E)-Tetradecenoyl-CoA in the cytosol. acyl-CoA oxidase (EC 1.3.3.6), encoded by BCPNCO_18270.
- O2 + Lauroyl-CoA => H2O2 + (2E)-Dodecenoyl-CoA in the cytosol. acyl-CoA oxidase (dodecanoyl-CoA), peroxisomal (EC 1.3.3.6), encoded by BCPNCO_18270.
- O2 + Decanoyl-CoA => H2O2 + (2E)-Decenoyl-CoA in the cytosol. acyl-CoA oxidase (decanoyl-CoA), peroxisomal (EC 1.3.3.6), encoded by BCPNCO_18270.

Subsystem: crotonyl-CoA/ethylmalonyl-CoA/hydroxybutyryl-CoA cycle (engineered)